One subsystem of L_lactis_310 (DriesClose/Validation-PaRMMoSaHN), a genome-scale metabolic model of an organism or community that the file does not name: 3 reactions and 1 gene.

1. ATP:lipoate adenylyltransferase, EC 6.3.1.20, 2.7.7.63
   ATP + Lipoate → PPi + Lipoyl-AMP  (cytosol)
   Genes: MAHDIM_00670

2. rxn07585, EC 6.3.1.20, 2.7.7.63
   Lipoyl-AMP + Apoprotein → 2 H+ + AMP + Protein N6-(lipoyl)lysine  (cytosol)
   Genes: MAHDIM_00670

3. ATP:lipoate adenylyltransferase, EC 6.3.1.20, 2.7.7.63
   ATP + (R)-Lipoic acid → PPi + Lipoyl-AMP  (cytosol)
   Genes: MAHDIM_00670

Subsystem: lipoate salvage I